MetaCyc:salicylate biosynthesis I in an organism or community that the file does not name
Subsystem of Model Exported from COBRA Toolbox (emilpaulitz/PCM), a genome-scale metabolic model of an organism or community that the file does not name. It holds 4 reactions and 2 genes.

1. chorismate hydroxymutase (R01717_EXP_1), EC 5.4.4.2
   2 H+, proton + Chorismate + 2.85024 prot_Q9M9V6 → Isochorismate  (chloroplast)
   Genes: At1g18870

2. chorismate hydroxymutase (reversible) (R01717_REV_EXP_1), EC 5.4.4.2
   Isochorismate + 9.62747 prot_Q9M9V6 → 2 H+, proton + Chorismate  (chloroplast)
   Genes: At1g18870

3. chorismate hydroxymutase (R01717_EXP_2), EC 5.4.4.2
   2 H+, proton + Chorismate + 2.85887 prot_Q9S7H8 → Isochorismate  (chloroplast)
   Genes: At1g74710

4. chorismate hydroxymutase (reversible) (R01717_REV_EXP_2), EC 5.4.4.2
   Isochorismate + 9.65664 prot_Q9S7H8 → 2 H+, proton + Chorismate  (chloroplast)
   Genes: At1g74710